Metabolic pathways - Pantoea agglomerans C410P1 (part 4 of 9)
KEGG pathway pagc01100
Organism: Pantoea agglomerans C410P1 (Prokaryotes > Bacteria > Enterobacteria > Pantoea)
Projected from a reference pathway through KEGG orthologs, so not all of it need apply to this organism.

Dapdiamides biosynthesis, L-2,3-diaminopropanoate => dapdiamide A/B/C (module M00904, complete in this genome)
(1) L-2,3-Diaminopropanoate <=> N3-Fumaroyl-L-2,3-diaminopropanoate. ATP + Fumarate + L-2,3-Diaminopropanoate <=> AMP + Diphosphate + N3-Fumaroyl-L-2,3-diaminopropanoate (R10940, EC 6.3.2.46). Catalysed by fumarate---(S)-2,3-diaminopropanoate ligase: BEE12_22715.
(2) N3-Fumaroyl-L-2,3-diaminopropanoate <=> 3-{[(2E)-4-Amino-4-oxobut-2-enoyl]amino}-L-alanine. N3-Fumaroyl-L-2,3-diaminopropanoate + L-Glutamine + ATP + H2O <=> 3-{[(2E)-4-Amino-4-oxobut-2-enoyl]amino}-L-alanine + L-Glutamate + AMP + Diphosphate (R12352, EC 6.3.5.-). Catalysed by N-3-fumaroyl-(S)-2,3-diaminopropanoate amidotransferase: BEE12_22720.
(3) 3-{[(2E)-4-Amino-4-oxobut-2-enoyl]amino}-L-alanine => Dapdiamide A. ATP + 3-{[(2E)-4-Amino-4-oxobut-2-enoyl]amino}-L-alanine + L-Valine <=> ADP + Orthophosphate + Dapdiamide A (R10942, EC 6.3.2.47). Catalysed by dapdiamide synthase: BEE12_22710.
(4) From the product of step 2: 3-{[(2E)-4-Amino-4-oxobut-2-enoyl]amino}-L-alanine => Dapdiamide B. ATP + 3-{[(2E)-4-Amino-4-oxobut-2-enoyl]amino}-L-alanine + L-Isoleucine <=> ADP + Orthophosphate + Dapdiamide B (R10943, EC 6.3.2.47). Catalysed by dapdiamide synthase: BEE12_22710.
(5) From the product of step 2: 3-{[(2E)-4-Amino-4-oxobut-2-enoyl]amino}-L-alanine => Dapdiamide C. ATP + 3-{[(2E)-4-Amino-4-oxobut-2-enoyl]amino}-L-alanine + L-Leucine <=> ADP + Orthophosphate + Dapdiamide C (R10944, EC 6.3.2.47). Catalysed by dapdiamide synthase: BEE12_22710.

Adenine ribonucleotide biosynthesis, IMP => ADP,ATP (module M00049, complete in this genome)
(1) IMP <=> N6-(1,2-Dicarboxyethyl)-AMP. GTP + IMP + L-Aspartate <=> GDP + Orthophosphate + N6-(1,2-Dicarboxyethyl)-AMP (R01135, EC 6.3.4.4). Catalysed by adenylosuccinate synthase: BEE12_04430.
(2) N6-(1,2-Dicarboxyethyl)-AMP <=> AMP. N6-(1,2-Dicarboxyethyl)-AMP <=> Fumarate + AMP (R01083, EC 4.3.2.2). Catalysed by adenylosuccinate lyase: BEE12_14410.
(3) AMP <=> ADP. ATP + AMP <=> 2 ADP (R00127, EC 2.7.4.3). Catalysed by adenylate kinase: BEE12_11780.
(4) ADP <=> ATP. ATP + NDP <=> ADP + Nucleoside triphosphate (R00331, EC 2.7.4.6). Catalysed by nucleoside-diphosphate kinase: BEE12_02055.

Polyamine biosynthesis, arginine => agmatine => putrescine => spermidine (module M00133, complete in this genome)
(1) L-Arginine <=> Agmatine. L-Arginine <=> Agmatine + CO2 (R00566, EC 4.1.1.19). Catalysed by arginine decarboxylase: BEE12_03330.
(2) Agmatine <=> Putrescine. Agmatine + H2O <=> Putrescine + Urea (R01157, EC 3.5.3.11). Catalysed by agmatinase: BEE12_03325.
(3) New starting compound: S-Adenosyl-L-methionine <=> S-Adenosylmethioninamine. Reaction R00178 (BEE12_10505), as in step 2 of module M00034.
(4) S-Adenosylmethioninamine + Putrescine <=> Spermidine. Reaction R01920 (BEE12_10510), as in step 3 of module M00034.

CMP-KDO biosynthesis, ribulose-5P => CMP-KDO (module M00063, complete in this genome)
(1) D-Ribulose 5-phosphate <=> D-Arabinose 5-phosphate. D-Arabinose 5-phosphate <=> D-Ribulose 5-phosphate (R01530, EC 5.3.1.13). Catalysed by arabinose-5-phosphate isomerase: BEE12_09105.
(2) D-Arabinose 5-phosphate <=> 3-Deoxy-D-manno-octulosonate 8-phosphate. 3-Deoxy-D-manno-octulosonate 8-phosphate + Orthophosphate <=> Phosphoenolpyruvate + D-Arabinose 5-phosphate + H2O (R03254, EC 2.5.1.55). Catalysed by 2-dehydro-3-deoxyphosphooctonate aldolase (KDO 8-P synthase): BEE12_15065.
(3) 3-Deoxy-D-manno-octulosonate 8-phosphate <=> 3-Deoxy-D-manno-octulosonate. 3-Deoxy-D-manno-octulosonate 8-phosphate + H2O <=> 3-Deoxy-D-manno-octulosonate + Orthophosphate (R03350, EC 3.1.3.45). Catalysed by 3-deoxy-D-manno-octulosonate 8-phosphate phosphatase (KDO 8-P phosphatase): BEE12_09100.
(4) 3-Deoxy-D-manno-octulosonate <=> CMP-3-deoxy-D-manno-octulosonate. CTP + 3-Deoxy-D-manno-octulosonate <=> Diphosphate + CMP-3-deoxy-D-manno-octulosonate (R03351, EC 2.7.7.38). Catalysed by 3-deoxy-manno-octulosonate cytidylyltransferase (CMP-KDO synthetase): BEE12_13495.

Assimilatory sulfate reduction, sulfate => H2S (module M00176, complete in this genome)
(1) Sulfate <=> Adenylyl sulfate. ATP + Sulfate <=> Diphosphate + Adenylyl sulfate (R00529, EC 2.7.7.4). Catalysed by sulfate adenylyltransferase subunit 1: BEE12_02805; sulfate adenylyltransferase subunit 2: BEE12_02810.
(2) Adenylyl sulfate <=> 3'-Phosphoadenylyl sulfate. ATP + Adenylyl sulfate <=> ADP + 3'-Phosphoadenylyl sulfate (R00509, EC 2.7.1.25). Catalysed by adenylylsulfate kinase: BEE12_02800.
(3) 3'-Phosphoadenylyl sulfate <=> Sulfite. Thioredoxin + 3'-Phosphoadenylyl sulfate <=> Thioredoxin disulfide + Sulfite + Adenosine 3',5'-bisphosphate (R02021, EC 1.8.4.8). Catalysed by phosphoadenosine phosphosulfate reductase: BEE12_02830.
(4) Sulfite <=> Hydrogen sulfide. Hydrogen sulfide + 3 NADP+ + 3 H2O <=> Sulfite + 3 NADPH + 3 H+ (R00858, EC 1.8.1.2). Catalysed by sulfite reductase (NADPH) flavoprotein alpha-component: BEE12_02840, BEE12_09040; sulfite reductase (NADPH) hemoprotein beta-component: BEE12_02835.

Glycine cleavage system (module M00621, complete in this genome)
(1) Glycine + Lipoylprotein <=> [Protein]-S8-aminomethyldihydrolipoyllysine + CO2 (R03425, EC 1.4.4.2). Catalysed by glycine cleavage system P protein (glycine dehydrogenase): BEE12_03215.
(2) [Protein]-S8-aminomethyldihydrolipoyllysine + Tetrahydrofolate <=> Dihydrolipoylprotein + 5,10-Methylenetetrahydrofolate + Ammonia (R04125, EC 2.1.2.10). Catalysed by glycine cleavage system T protein (aminomethyltransferase): gcvT (BEE12_03225).
(3) Dihydrolipoylprotein <=> Lipoylprotein. Dihydrolipoylprotein + NAD+ <=> Lipoylprotein + NADH + H+ (R03815, EC 1.8.1.4). Catalysed by dihydrolipoyl dehydrogenase: BEE12_10465.
(4) From the substrate of step 2: Glycine + Tetrahydrofolate <=> Ammonia + 5,10-Methylenetetrahydrofolate. Glycine + Tetrahydrofolate + NAD+ <=> 5,10-Methylenetetrahydrofolate + Ammonia + CO2 + NADH + H+ (R01221, EC 1.4.1.27). Catalysed by glycine cleavage system P protein (glycine dehydrogenase): BEE12_03215; dihydrolipoyl dehydrogenase: BEE12_10465; glycine cleavage system T protein (aminomethyltransferase): gcvT; glycine cleavage system H protein: BEE12_03220.

Galactose degradation, Leloir pathway, galactose => alpha-D-glucose-1P (module M00632, complete in this genome)
(1) D-Galactose <=> alpha-D-Galactose (R10619, EC 5.1.3.3). Catalysed by aldose 1-epimerase: BEE12_12670.
(2) alpha-D-Galactose <=> alpha-D-Galactose 1-phosphate. ATP + alpha-D-Galactose <=> ADP + alpha-D-Galactose 1-phosphate (R01092, EC 2.7.1.6). Catalysed by galactokinase: BEE12_12675.
(3) alpha-D-Galactose 1-phosphate + UDP-glucose <=> UDP-alpha-D-galactose + D-Glucose 1-phosphate. UDP-glucose + alpha-D-Galactose 1-phosphate <=> D-Glucose 1-phosphate + UDP-alpha-D-galactose (R00955, EC 2.7.7.12). Catalysed by UDPglucose--hexose-1-phosphate uridylyltransferase: BEE12_12680.
(4) UDP-alpha-D-galactose <=> UDP-glucose. UDP-glucose <=> UDP-alpha-D-galactose (R00291, EC 5.1.3.2). Catalysed by UDP-glucose 4-epimerase: BEE12_00465.

Leucine biosynthesis, 2-oxoisovalerate => 2-oxoisocaproate (module M00432, complete in this genome)
(1) 3-Methyl-2-oxobutanoic acid + Acetyl-CoA <=> alpha-Isopropylmalate. alpha-Isopropylmalate + CoA <=> Acetyl-CoA + 3-Methyl-2-oxobutanoic acid + H2O (R01213, EC 2.3.3.13). Catalysed by 2-isopropylmalate synthase: BEE12_10270, BEE12_16290.
(2) alpha-Isopropylmalate => (2R,3S)-3-Isopropylmalate. alpha-Isopropylmalate <=> 2-Isopropylmaleate + H2O (R03968, EC 4.2.1.33). Catalysed by 3-isopropylmalate/(R)-2-methylmalate dehydratase large subunit: BEE12_10260; 3-isopropylmalate/(R)-2-methylmalate dehydratase small subunit: BEE12_10255. Then: (2R,3S)-3-Isopropylmalate <=> 2-Isopropylmaleate + H2O (R04001, EC 4.2.1.33). Catalysed by 3-isopropylmalate/(R)-2-methylmalate dehydratase large subunit: BEE12_10260; 3-isopropylmalate/(R)-2-methylmalate dehydratase small subunit: BEE12_10255.
(3) (2R,3S)-3-Isopropylmalate <=> 4-Methyl-2-oxopentanoate. (2R,3S)-3-Isopropylmalate + NAD+ <=> (2S)-2-Isopropyl-3-oxosuccinate + NADH + H+ (R04426, EC 1.1.1.85). Catalysed by 3-isopropylmalate dehydrogenase: BEE12_10265. Then: 4-Methyl-2-oxopentanoate + CO2 <=> (2S)-2-Isopropyl-3-oxosuccinate (R01652). Non-enzymatic.

Fatty acid biosynthesis, initiation (module M00082, complete in this genome)
(1) Acetyl-CoA <=> Malonyl-CoA. ATP + Acetyl-CoA + HCO3- <=> ADP + Orthophosphate + Malonyl-CoA (R00742, EC 6.4.1.2). Catalysed by acetyl-CoA carboxylase, biotin carboxylase subunit: BEE12_04640; acetyl-CoA carboxylase carboxyl transferase subunit alpha: BEE12_10775; acetyl-CoA carboxylase carboxyl transferase subunit beta: BEE12_01230; acetyl-CoA carboxylase biotin carboxyl carrier protein: BEE12_04635.
(2) Malonyl-CoA <=> Malonyl-[acyl-carrier protein]. Malonyl-CoA + Acyl-carrier protein <=> CoA + Malonyl-[acyl-carrier protein] (R01626, EC 2.3.1.39). Catalysed by [acyl-carrier-protein] S-malonyltransferase: BEE12_14220.
(3) From the substrate of step 1: Acetyl-CoA <=> Acetyl-[acyl-carrier protein]. Reaction R01624. No gene is listed for this step.
(4) Acetyl-[acyl-carrier protein] + Malonyl-[acyl-carrier protein] <=> Acetoacetyl-[acp]. Reaction R04355 (BEE12_01305, BEE12_13985, BEE12_14000, BEE12_14235, BEE12_23465), as in step 1 of module M00083.
- Alternative to steps 3-4: Acetyl-CoA + Malonyl-[acyl-carrier protein] <=> Acetoacetyl-[acp]. Acetyl-CoA + Malonyl-[acyl-carrier protein] <=> Acetoacetyl-[acp] + CoA + CO2 (R10707, EC 2.3.1.180). Catalysed by 3-oxoacyl-[acyl-carrier-protein] synthase III: BEE12_14215.

dTDP-L-Rha biosynthesis, Glc-1P => dTDP-L-Rha (module M00793, complete in this genome)
(1) D-Glucose 1-phosphate <=> dTDP-glucose. dTTP + D-Glucose 1-phosphate <=> Diphosphate + dTDP-glucose (R02328, EC 2.7.7.24). Catalysed by glucose-1-phosphate thymidylyltransferase: BEE12_00450, BEE12_07455.
(2) dTDP-glucose <=> dTDP-4-oxo-6-deoxy-D-glucose. dTDP-glucose <=> dTDP-4-oxo-6-deoxy-D-glucose + H2O (R06513, EC 4.2.1.46). Catalysed by dTDP-glucose 4,6-dehydratase: BEE12_00460, BEE12_07450.
(3) dTDP-4-oxo-6-deoxy-D-glucose <=> dTDP-4-dehydro-beta-L-rhamnose (R06514, EC 5.1.3.13). Catalysed by dTDP-4-dehydrorhamnose 3,5-epimerase: BEE12_00445.
(4) dTDP-4-dehydro-beta-L-rhamnose <=> dTDP-L-rhamnose. dTDP-L-rhamnose + NADP+ <=> dTDP-4-dehydro-beta-L-rhamnose + NADPH + H+ (R02777, EC 1.1.1.133). Catalysed by dTDP-4-dehydrorhamnose reductase: BEE12_00455.

Lipoic acid biosynthesis, plants and bacteria, octanoyl-ACP => dihydrolipoyl-E2/H (module M00881, complete in this genome)
(1) Octanoyl-[acp] <=> [Lipoyl-carrier protein E2]-N6-octanoyl-L-lysine. Octanoyl-[acp] + Lipoyl-carrier protein E2 <=> [Lipoyl-carrier protein E2]-N6-octanoyl-L-lysine + Acyl-carrier protein (R12427, EC 2.3.1.181). Catalysed by lipoyl(octanoyl) transferase: BEE12_12225.
(2) [Lipoyl-carrier protein E2]-N6-octanoyl-L-lysine <=> Enzyme N6-(dihydrolipoyl)lysine. [Lipoyl-carrier protein E2]-N6-octanoyl-L-lysine + [Fe-S] cluster scaffold protein carrying a [4Fe-4S]2+ cluster + 2 S-Adenosyl-L-methionine + 2 Reduced [2Fe-2S] ferredoxin + 8 H+ <=> Enzyme N6-(dihydrolipoyl)lysine + [Fe-S] cluster scaffold protein + 2 Hydrogen sulfide + 4 Fe2+ + 2 L-Methionine + 2 5'-Deoxyadenosine + 2 Oxidized [2Fe-2S] ferredoxin (R12423, EC 2.8.1.8). Catalysed by lipoyl synthase: BEE12_12220.
(3) From the substrate of step 1: Octanoyl-[acp] <=> [Glycine cleavage system H]-N6-octanoyl-L-lysine. Octanoyl-[acp] + Glycine cleavage system H <=> [Glycine cleavage system H]-N6-octanoyl-L-lysine + Acyl-carrier protein (R12428, EC 2.3.1.181). Catalysed by lipoyl(octanoyl) transferase: BEE12_12225.
(4) [Glycine cleavage system H]-N6-octanoyl-L-lysine <=> Dihydrolipoylprotein. [Glycine cleavage system H]-N6-octanoyl-L-lysine + [Fe-S] cluster scaffold protein carrying a [4Fe-4S]2+ cluster + 2 S-Adenosyl-L-methionine + 2 Reduced [2Fe-2S] ferredoxin + 8 H+ <=> Dihydrolipoylprotein + [Fe-S] cluster scaffold protein + 2 Hydrogen sulfide + 4 Fe2+ + 2 L-Methionine + 2 5'-Deoxyadenosine + 2 Oxidized [2Fe-2S] ferredoxin (R12424, EC 2.8.1.8). Catalysed by lipoyl synthase: BEE12_12220.

Thiamine salvage pathway, HMP/HET => TMP (module M00899, complete in this genome)
(1) 5-(2-Hydroxyethyl)-4-methylthiazole <=> 4-Methyl-5-(2-phosphooxyethyl)thiazole. ATP + 5-(2-Hydroxyethyl)-4-methylthiazole <=> ADP + 4-Methyl-5-(2-phosphooxyethyl)thiazole (R04448, EC 2.7.1.50). Catalysed by hydroxyethylthiazole kinase: BEE12_00650.
(2) New starting compound: 4-Amino-5-hydroxymethyl-2-methylpyrimidine <=> 4-Amino-2-methyl-5-(phosphooxymethyl)pyrimidine. ATP + 4-Amino-5-hydroxymethyl-2-methylpyrimidine <=> ADP + 4-Amino-2-methyl-5-(phosphooxymethyl)pyrimidine (R03471, EC 2.7.1.49). Catalysed by hydroxymethylpyrimidine/phosphomethylpyrimidine kinase: BEE12_00645.
(3) 4-Amino-2-methyl-5-(phosphooxymethyl)pyrimidine <=> 4-Amino-5-hydroxymethyl-2-methylpyrimidine diphosphate. ATP + 4-Amino-2-methyl-5-(phosphooxymethyl)pyrimidine <=> ADP + 4-Amino-5-hydroxymethyl-2-methylpyrimidine diphosphate (R04509, EC 2.7.4.7). Catalysed by hydroxymethylpyrimidine/phosphomethylpyrimidine kinase: BEE12_00645.
(4) 4-Amino-5-hydroxymethyl-2-methylpyrimidine diphosphate + 4-Methyl-5-(2-phosphooxyethyl)thiazole <=> Thiamin monophosphate. 4-Amino-5-hydroxymethyl-2-methylpyrimidine diphosphate + 4-Methyl-5-(2-phosphooxyethyl)thiazole <=> Diphosphate + Thiamin monophosphate (R03223, EC 2.5.1.3). Catalysed by thiamine-phosphate pyrophosphorylase: BEE12_07875.

dTDP-D-Fuc4NAc biosynthesis, Glc-1P => dTDP-D-Fuc4NAc (module M01025, complete in this genome)
(1) D-Glucose 1-phosphate <=> dTDP-glucose. Reaction R02328 (BEE12_00450, BEE12_07455), as in step 1 of module M00793.
(2) dTDP-glucose <=> dTDP-4-oxo-6-deoxy-D-glucose. Reaction R06513 (BEE12_00460, BEE12_07450), as in step 2 of module M00793.
(3) dTDP-4-oxo-6-deoxy-D-glucose <=> dTDP-4-amino-4,6-dideoxy-D-galactose. dTDP-4-amino-4,6-dideoxy-D-galactose + 2-Oxoglutarate <=> dTDP-4-oxo-6-deoxy-D-glucose + L-Glutamate (R04438, EC 2.6.1.59). Catalysed by dTDP-4-amino-4,6-dideoxygalactose transaminase: BEE12_07465.
(4) dTDP-4-amino-4,6-dideoxy-D-galactose <=> dTDP-4-acetamido-4,6-dideoxy-alpha-D-galactose. Acetyl-CoA + dTDP-4-amino-4,6-dideoxy-D-galactose <=> CoA + dTDP-4-acetamido-4,6-dideoxy-alpha-D-galactose (R10142, EC 2.3.1.210). Catalysed by dTDP-4-amino-4,6-dideoxy-D-galactose acyltransferase: BEE12_07460.

Zeaxanthin biosynthesis, lycopene => beta-carotene => zeaxanthin (module M01045, complete in this genome)
(1) Lycopene <=> gamma-Carotene (R05341, EC 5.5.1.19). Catalysed by lycopene beta-cyclase: BEE12_19680.
(2) gamma-Carotene <=> beta-Carotene (R03824, EC 5.5.1.19). Catalysed by lycopene beta-cyclase: BEE12_19680.
(3) beta-Carotene => beta-Cryptoxanthin. beta-Carotene + 2 Reduced ferredoxin + H+ + Oxygen <=> beta-Cryptoxanthin + 2 Oxidized ferredoxin + H2O (R07558, EC 1.14.15.24). Catalysed by beta-carotene 3-hydroxylase: BEE12_19665.
(4) beta-Cryptoxanthin => Zeaxanthin. beta-Cryptoxanthin + 2 Reduced ferredoxin + H+ + Oxygen <=> Zeaxanthin + 2 Oxidized ferredoxin + H2O (R07559, EC 1.14.15.24). Catalysed by beta-carotene 3-hydroxylase: BEE12_19665.

Serine biosynthesis, glycerate-3P => serine (module M00020, complete in this genome)
(1) 3-Phospho-D-glycerate <=> 3-Phosphonooxypyruvate. 3-Phospho-D-glycerate + NAD+ <=> 3-Phosphonooxypyruvate + NADH + H+ (R01513, EC 1.1.1.95). Catalysed by D-3-phosphoglycerate dehydrogenase / 2-oxoglutarate reductase: BEE12_03265, BEE12_19520.
(2) 3-Phosphonooxypyruvate <=> O-Phospho-L-serine. O-Phospho-L-serine + 2-Oxoglutarate <=> 3-Phosphonooxypyruvate + L-Glutamate (R04173, EC 2.6.1.52). Catalysed by phosphoserine aminotransferase: BEE12_13445.
(3) O-Phospho-L-serine <=> L-Serine. O-Phospho-L-serine + H2O <=> L-Serine + Orthophosphate (R00582, EC 3.1.3.3). Catalysed by phosphoserine phosphatase: BEE12_09920.

Phenylalanine biosynthesis, chorismate => phenylpyruvate => phenylalanine (module M00024, complete in this genome)
(1) Chorismate <=> Prephenate (R01715, EC 5.4.99.5). Catalysed by chorismate mutase: BEE12_23250; chorismate mutase / prephenate dehydratase: BEE12_02580; chorismate mutase / prephenate dehydrogenase: tyrA (BEE12_02585).
(2) Prephenate <=> Phenylpyruvate. Prephenate <=> Phenylpyruvate + H2O + CO2 (R01373, EC 4.2.1.51, 4.2.1.91). Catalysed by cyclohexadienyl dehydratase: BEE12_03810; chorismate mutase / prephenate dehydratase: BEE12_02580.
(3) Phenylpyruvate <=> L-Phenylalanine. L-Phenylalanine + 2-Oxoglutarate <=> Phenylpyruvate + L-Glutamate (R00694, EC 2.6.1.1, 2.6.1.57, 2.6.1.9). Catalysed by aspartate aminotransferase: BEE12_13545; histidinol-phosphate aminotransferase: BEE12_00370; aromatic-amino-acid transaminase: BEE12_08140.

Tyrosine biosynthesis, chorismate => HPP => tyrosine (module M00025, complete in this genome)
(1) Chorismate <=> Prephenate. Reaction R01715 (BEE12_23250, BEE12_02580, tyrA), as in step 1 of module M00024.
(2) Prephenate <=> 3-(4-Hydroxyphenyl)pyruvate. Prephenate + NAD+ <=> 3-(4-Hydroxyphenyl)pyruvate + CO2 + NADH + H+ (R01728, EC 1.3.1.12). Catalysed by chorismate mutase / prephenate dehydrogenase: tyrA.
(3) 3-(4-Hydroxyphenyl)pyruvate <=> L-Tyrosine. L-Tyrosine + 2-Oxoglutarate <=> 3-(4-Hydroxyphenyl)pyruvate + L-Glutamate (R00734, EC 2.6.1.1, 2.6.1.57, 2.6.1.9). Catalysed by aspartate aminotransferase: BEE12_13545; histidinol-phosphate aminotransferase: BEE12_00370; aromatic-amino-acid transaminase: BEE12_08140.

C10-C20 isoprenoid biosynthesis, bacteria (module M00364, complete in this genome)
(1) Dimethylallyl diphosphate + Isopentenyl diphosphate <=> Geranyl diphosphate. Dimethylallyl diphosphate + Isopentenyl diphosphate <=> Diphosphate + Geranyl diphosphate (R01658, EC 2.5.1.1). Catalysed by farnesyl diphosphate synthase: BEE12_11495; geranylgeranyl diphosphate synthase, type II: BEE12_19690.
(2) Geranyl diphosphate + Isopentenyl diphosphate <=> trans,trans-Farnesyl diphosphate. Geranyl diphosphate + Isopentenyl diphosphate <=> Diphosphate + trans,trans-Farnesyl diphosphate (R02003, EC 2.5.1.10). Catalysed by farnesyl diphosphate synthase: BEE12_11495; geranylgeranyl diphosphate synthase, type II: BEE12_19690.
(3) trans,trans-Farnesyl diphosphate + Isopentenyl diphosphate <=> Geranylgeranyl diphosphate. trans,trans-Farnesyl diphosphate + Isopentenyl diphosphate <=> Diphosphate + Geranylgeranyl diphosphate (R02061, EC 2.5.1.29). Catalysed by geranylgeranyl diphosphate synthase, type II: BEE12_19690.

Proline biosynthesis, glutamate => proline (module M00015, complete in this genome)
(1) L-Glutamate <=> L-Glutamyl 5-phosphate. ATP + L-Glutamate <=> ADP + L-Glutamyl 5-phosphate (R00239, EC 2.7.2.11). Catalysed by glutamate 5-kinase: BEE12_11110.
(2) L-Glutamyl 5-phosphate <=> L-Glutamate 5-semialdehyde. L-Glutamate 5-semialdehyde + Orthophosphate + NADP+ <=> L-Glutamyl 5-phosphate + NADPH + H+ (R03313, EC 1.2.1.41). Catalysed by glutamate-5-semialdehyde dehydrogenase: BEE12_11115.
(3) L-Glutamate 5-semialdehyde <=> (S)-1-Pyrroline-5-carboxylate. L-Glutamate 5-semialdehyde <=> (S)-1-Pyrroline-5-carboxylate + H2O (R03314). Non-enzymatic.
(4) (S)-1-Pyrroline-5-carboxylate <=> L-Proline. L-Proline + NADP+ <=> (S)-1-Pyrroline-5-carboxylate + NADPH + H+ (R01251, EC 1.5.1.2). Catalysed by pyrroline-5-carboxylate reductase: BEE12_11270, BEE12_19890.

UDP-Glc biosynthesis, Glc => UDP-Glc (module M00549, complete in this genome)
(1) alpha-D-Glucose <=> alpha-D-Glucose 6-phosphate. Reaction R01786 (BEE12_01530), as in step 1 of module M00001.
(2) alpha-D-Glucose 6-phosphate <=> D-Glucose 1-phosphate. D-Glucose 1-phosphate <=> alpha-D-Glucose 6-phosphate (R00959, EC 5.4.2.2). Catalysed by phosphoglucomutase: BEE12_12440.
(3) D-Glucose 1-phosphate <=> UDP-glucose. UTP + D-Glucose 1-phosphate <=> Diphosphate + UDP-glucose (R00289, EC 2.7.7.9). Catalysed by UTP--glucose-1-phosphate uridylyltransferase: BEE12_00470, BEE12_17610.

Betaine biosynthesis, choline => betaine (module M00555, complete in this genome)
(1) Choline <=> Betaine aldehyde. Choline + Acceptor <=> Betaine aldehyde + Reduced acceptor (R01025, EC 1.1.99.1). Catalysed by choline dehydrogenase: BEE12_17995.
(2) Betaine aldehyde <=> Betaine. Betaine aldehyde + NAD+ + H2O <=> Betaine + NADH + 2 H+ (R02565, EC 1.2.1.8). Catalysed by betaine-aldehyde dehydrogenase: BEE12_17990. Alternatively: Betaine aldehyde + NADP+ + H2O <=> Betaine + NADPH + 2 H+ (R02566, EC 1.2.1.8). Catalysed by betaine-aldehyde dehydrogenase: BEE12_17990.

Assimilatory nitrate reduction, nitrate => ammonia (module M00531, complete in this genome)
(1) Nitrate <=> Nitrite. Nitrite + Acceptor + H2O <=> Nitrate + Reduced acceptor (R00798, EC 1.7.99.-). Catalysed by nitrate reductase / nitrite oxidoreductase, alpha subunit: BEE12_02735; nitrate reductase / nitrite oxidoreductase, beta subunit: BEE12_02730; assimilatory nitrate reductase catalytic subunit: BEE12_15150; nitrate reductase gamma subunit: BEE12_02720.
(2) Nitrite <=> Ammonia. Ammonia + 3 NAD+ + 2 H2O <=> Nitrite + 3 NADH + 3 H+ (R00787, EC 1.7.1.15, 1.7.1.4). Catalysed by nitrite reductase [NAD(P)H]: BEE12_15145; nitrite reductase (NADH) large subunit: BEE12_05115; nitrite reductase (NADH) small subunit: nirD (BEE12_05120). Alternatively: Ammonia + 3 NADP+ + 2 H2O <=> Nitrite + 3 NADPH + 3 H+ (R00789, EC 1.7.1.4). Catalysed by nitrite reductase [NAD(P)H]: BEE12_15145.

Phosphatidylethanolamine (PE) biosynthesis, PA => PS => PE (module M00093, complete in this genome)
(1) Phosphatidate <=> CDP-diacylglycerol. CTP + Phosphatidate <=> Diphosphate + CDP-diacylglycerol (R01799, EC 2.7.7.41). Catalysed by phosphatidate cytidylyltransferase: cdsA (BEE12_10725).
(2) CDP-diacylglycerol <=> Phosphatidylserine. CDP-diacylglycerol + L-Serine <=> CMP + Phosphatidylserine (R01800, EC 2.7.8.8). Catalysed by CDP-diacylglycerol---serine O-phosphatidyltransferase: pssA (BEE12_02520).
(3) Phosphatidylserine <=> Phosphatidylethanolamine. Phosphatidylserine <=> Phosphatidylethanolamine + CO2 (R02055, EC 4.1.1.65). Catalysed by phosphatidylserine decarboxylase: BEE12_04515.

Arginine biosynthesis, ornithine => arginine (module M00844, complete in this genome)
(1) Carbamoyl phosphate + L-Ornithine <=> L-Citrulline. Carbamoyl phosphate + L-Ornithine <=> Orthophosphate + L-Citrulline (R01398, EC 2.1.3.3). Catalysed by ornithine carbamoyltransferase: BEE12_09470.
(2) L-Citrulline + L-Aspartate <=> N-(L-Arginino)succinate. ATP + L-Citrulline + L-Aspartate <=> AMP + Diphosphate + N-(L-Arginino)succinate (R01954, EC 6.3.4.5). Catalysed by argininosuccinate synthase: BEE12_06130.
(3) N-(L-Arginino)succinate <=> L-Arginine + Fumarate. N-(L-Arginino)succinate <=> Fumarate + L-Arginine (R01086, EC 4.3.2.1). Catalysed by argininosuccinate lyase: BEE12_06125.

Cysteine biosynthesis, serine => cysteine (module M00021, complete in this genome)
(1) L-Serine <=> O-Acetyl-L-serine. L-Serine + Acetyl-CoA <=> O-Acetyl-L-serine + CoA (R00586, EC 2.3.1.30). Catalysed by serine O-acetyltransferase: BEE12_06310.
(2) O-Acetyl-L-serine + Hydrogen sulfide <=> L-Cysteine. O-Acetyl-L-serine + Hydrogen sulfide <=> L-Cysteine + Acetate (R00897, EC 2.5.1.47). Catalysed by cysteine synthase: BEE12_01650, BEE12_11625.

Glutathione biosynthesis, glutamate => glutathione (module M00118, complete in this genome)
(1) L-Glutamate <=> gamma-L-Glutamyl-L-cysteine. ATP + L-Glutamate + L-Cysteine <=> ADP + Orthophosphate + gamma-L-Glutamyl-L-cysteine (R00894, EC 6.3.2.2). Catalysed by glutamate---cysteine ligase: BEE12_02640.
(2) gamma-L-Glutamyl-L-cysteine <=> Glutathione. ATP + gamma-L-Glutamyl-L-cysteine + Glycine <=> ADP + Orthophosphate + Glutathione (R00497, EC 6.3.2.3). Catalysed by glutathione synthase: BEE12_03370.

Phosphate acetyltransferase-acetate kinase pathway, acetyl-CoA => acetate (module M00579, complete in this genome)
(1) Acetyl-CoA <=> Acetyl phosphate. Acetyl-CoA + Orthophosphate <=> CoA + Acetyl phosphate (R00230, EC 2.3.1.8). Catalysed by phosphate acetyltransferase: BEE12_01145.
(2) Acetyl phosphate <=> Acetate. ATP + Acetate <=> ADP + Acetyl phosphate (R00315, EC 2.7.2.1). Catalysed by acetate kinase: BEE12_01140.

Glycogen degradation, glycogen => glucose-6P (module M00855, complete in this genome)
(1) Starch <=> D-Glucose 1-phosphate. Starch + Orthophosphate <=> Amylose + D-Glucose 1-phosphate (R02111, EC 2.4.1.1). Catalysed by glycogen phosphorylase: BEE12_05285, BEE12_05355, BEE12_19855; 4-alpha-glucanotransferase: BEE12_05280, BEE12_19850; glycogen debranching enzyme: BEE12_05370.
(2) D-Glucose 1-phosphate <=> D-Glucose 6-phosphate (R08639, EC 5.4.2.2). Catalysed by phosphoglucomutase: BEE12_12440.

UDP-ManNAcA biosynthesis, UDP-GlcNAc => UDP-ManNAcA (module M01014, complete in this genome)
(1) UDP-N-acetyl-alpha-D-glucosamine <=> UDP-N-acetyl-D-mannosamine (R00420, EC 5.1.3.14). Catalysed by UDP-N-acetylglucosamine 2-epimerase (non-hydrolysing): BEE12_07440.
(2) UDP-N-acetyl-D-mannosamine <=> UDP-N-acetyl-D-mannosaminouronate. UDP-N-acetyl-D-mannosamine + 2 NAD+ + H2O <=> UDP-N-acetyl-D-mannosaminouronate + 2 NADH + 2 H+ (R03317, EC 1.1.1.336). Catalysed by UDP-N-acetyl-D-mannosaminuronic acid dehydrogenase: wecC (BEE12_07445).

Pentose phosphate pathway (Pentose phosphate cycle) (module M00004, partly present)
(1) beta-D-Glucose 6-phosphate <=> D-Glucono-1,5-lactone 6-phosphate. Reaction R02736 (BEE12_18340), as in step 1 of module M00006. Alternatively: Reaction R10907 (BEE12_18340), as in step 1 of module M00006.
(2) D-Glucono-1,5-lactone 6-phosphate <=> 6-Phospho-D-gluconate. Reaction R02035 (BEE12_12715, BEE12_19075), as in step 2 of module M00006.
(3) 6-Phospho-D-gluconate <=> D-Ribulose 5-phosphate. Reaction R01528 (BEE12_00420), as in step 3 of module M00006. Alternatively: Reaction R10221 (BEE12_00420), as in step 3 of module M00006.
(4) D-Ribulose 5-phosphate <=> D-Xylulose 5-phosphate. Reaction R01529. No gene is listed for this step.
(5) From the product of step 3: D-Ribulose 5-phosphate <=> D-Ribose 5-phosphate. D-Ribose 5-phosphate <=> D-Ribulose 5-phosphate (R01056, EC 5.3.1.6). Catalysed by ribose 5-phosphate isomerase A: BEE12_03270.
(6) D-Ribose 5-phosphate + D-Xylulose 5-phosphate <=> Sedoheptulose 7-phosphate + D-Glyceraldehyde 3-phosphate. Sedoheptulose 7-phosphate + D-Glyceraldehyde 3-phosphate <=> D-Ribose 5-phosphate + D-Xylulose 5-phosphate (R01641, EC 2.2.1.1). Catalysed by transketolase: BEE12_01740, BEE12_03310, BEE12_14560, BEE12_14565, BEE12_21485, BEE12_21490.
(7) Sedoheptulose 7-phosphate + D-Glyceraldehyde 3-phosphate <=> D-Erythrose 4-phosphate + D-Fructose 6-phosphate (R08575, EC 2.2.1.2). Catalysed by transaldolase: BEE12_01735, BEE12_10075.
(8) D-Erythrose 4-phosphate + D-Xylulose 5-phosphate <=> D-Fructose 6-phosphate + D-Glyceraldehyde 3-phosphate. D-Fructose 6-phosphate + D-Glyceraldehyde 3-phosphate <=> D-Erythrose 4-phosphate + D-Xylulose 5-phosphate (R01067, EC 2.2.1.1). Catalysed by transketolase: BEE12_01740, BEE12_03310, BEE12_14560, BEE12_14565, BEE12_21485, BEE12_21490.
(9) D-Fructose 6-phosphate <=> alpha-D-Glucose 6-phosphate. Reaction R13199 (BEE12_08000), as in step 2 of module M00001.
(10) alpha-D-Glucose 6-phosphate <=> beta-D-Glucose 6-phosphate (R02739, EC 5.1.3.15, 5.3.1.9). Catalysed by glucose-6-phosphate 1-epimerase: BEE12_17705; glucose-6-phosphate isomerase: BEE12_08000.

Reductive pentose phosphate cycle (Calvin cycle) (module M00165, partly present)
(1) CO2 + D-Ribulose 1,5-bisphosphate <=> 3-Phospho-D-glycerate. Reaction R00024. No gene is listed for this step.
(2) 3-Phospho-D-glycerate <=> 3-Phospho-D-glyceroyl phosphate. Reaction R01512 (BEE12_03300), as in step 7 of module M00001.
(3) 3-Phospho-D-glyceroyl phosphate <=> D-Glyceraldehyde 3-phosphate. Reaction R01061 (BEE12_17700), as in step 6 of module M00001.
(4) D-Glyceraldehyde 3-phosphate <=> Glycerone phosphate. Reaction R01015 (BEE12_06260), as in step 5 of module M00001.
(5) D-Glyceraldehyde 3-phosphate + Glycerone phosphate <=> D-Fructose 1,6-bisphosphate. Reaction R01068 (BEE12_03295, BEE12_09705, BEE12_16440), as in step 4 of module M00001.
(6) D-Fructose 1,6-bisphosphate <=> D-Fructose 6-phosphate. Reaction R00762 (BEE12_06235, BEE12_04295), as in step 8 of module M00003.
(7) D-Fructose 6-phosphate + D-Glyceraldehyde 3-phosphate <=> D-Erythrose 4-phosphate + D-Xylulose 5-phosphate. Reaction R01067 (BEE12_01740, BEE12_03310, BEE12_14560, BEE12_14565, BEE12_21485, BEE12_21490), as in step 8 of module M00004.
(8) D-Erythrose 4-phosphate + Glycerone phosphate <=> Sedoheptulose 1,7-bisphosphate. Sedoheptulose 1,7-bisphosphate <=> Glycerone phosphate + D-Erythrose 4-phosphate (R01829, EC 4.1.2.13). Catalysed by fructose-bisphosphate aldolase, class II: BEE12_03295, BEE12_09705, BEE12_16440.
(9) From the product of step 7: D-Erythrose 4-phosphate + D-Fructose 6-phosphate <=> Sedoheptulose 7-phosphate + D-Glyceraldehyde 3-phosphate. Reaction R08575 (BEE12_01735, BEE12_10075), as in step 7 of module M00004.
(10) From the product of step 8: Sedoheptulose 1,7-bisphosphate <=> Sedoheptulose 7-phosphate. Reaction R01845. No gene is listed for this step.
(11) Sedoheptulose 7-phosphate + D-Glyceraldehyde 3-phosphate <=> D-Ribose 5-phosphate + D-Xylulose 5-phosphate. Reaction R01641 (BEE12_01740, BEE12_03310, BEE12_14560, BEE12_14565, BEE12_21485, BEE12_21490), as in step 6 of module M00004.
(12) D-Ribose 5-phosphate <=> D-Ribulose 5-phosphate. Reaction R01056 (BEE12_03270), as in step 5 of module M00004.
(13) From the product of step 11: D-Xylulose 5-phosphate <=> D-Ribulose 5-phosphate. Reaction R01529. No gene is listed for this step.
(14) D-Ribulose 5-phosphate <=> D-Ribulose 1,5-bisphosphate. ATP + D-Ribulose 5-phosphate <=> ADP + D-Ribulose 1,5-bisphosphate (R01523, EC 2.7.1.19). Catalysed by phosphoribulokinase: BEE12_05065.

KDO2-lipid A biosynthesis, Raetz pathway, LpxL-LpxM type (module M00060, partly present)
(1) UDP-N-acetyl-alpha-D-glucosamine <=> UDP-3-O-(3-hydroxytetradecanoyl)-N-acetylglucosamine. (3R)-3-Hydroxytetradecanoyl-[acyl-carrier protein] + UDP-N-acetyl-alpha-D-glucosamine <=> Acyl-carrier protein + UDP-3-O-(3-hydroxytetradecanoyl)-N-acetylglucosamine (R04567, EC 2.3.1.129). Catalysed by UDP-N-acetylglucosamine acyltransferase: BEE12_10755.
(2) UDP-3-O-(3-hydroxytetradecanoyl)-N-acetylglucosamine <=> UDP-3-O-(3-hydroxytetradecanoyl)-D-glucosamine. UDP-3-O-(3-hydroxytetradecanoyl)-N-acetylglucosamine + H2O <=> UDP-3-O-(3-hydroxytetradecanoyl)-D-glucosamine + Acetate (R04587, EC 3.5.1.108). Catalysed by UDP-3-O-[3-hydroxymyristoyl] N-acetylglucosamine deacetylase: BEE12_10365.
(3) UDP-3-O-(3-hydroxytetradecanoyl)-D-glucosamine <=> UDP-2,3-bis(3-hydroxytetradecanoyl)glucosamine. UDP-3-O-(3-hydroxytetradecanoyl)-D-glucosamine + (3R)-3-Hydroxytetradecanoyl-[acyl-carrier protein] <=> UDP-2,3-bis(3-hydroxytetradecanoyl)glucosamine + Acyl-carrier protein (R04550, EC 2.3.1.191). Catalysed by UDP-3-O-[3-hydroxymyristoyl] glucosamine N-acyltransferase: BEE12_10745.
(4) UDP-2,3-bis(3-hydroxytetradecanoyl)glucosamine <=> Lipid X. UDP-2,3-bis(3-hydroxytetradecanoyl)glucosamine + H2O <=> UMP + Lipid X (R04549, EC 3.6.1.54). Catalysed by UDP-2,3-diacylglucosamine hydrolase: BEE12_11890.
(5) UDP-2,3-bis(3-hydroxytetradecanoyl)glucosamine + Lipid X <=> Lipid A disaccharide. UDP-2,3-bis(3-hydroxytetradecanoyl)glucosamine + Lipid X <=> UDP + Lipid A disaccharide (R04606, EC 2.4.1.182). Catalysed by lipid-A-disaccharide synthase: BEE12_10760.
(6) Lipid A disaccharide <=> 2,3,2'3'-Tetrakis(3-hydroxytetradecanoyl)-D-glucosaminyl-1,6-beta-D-glucosamine 1,4'-bisphosphate. ATP + Lipid A disaccharide <=> ADP + 2,3,2'3'-Tetrakis(3-hydroxytetradecanoyl)-D-glucosaminyl-1,6-beta-D-glucosamine 1,4'-bisphosphate (R04657, EC 2.7.1.130). Catalysed by tetraacyldisaccharide 4'-kinase: BEE12_13480.
